A KEGG organism pathway
Organism: Halomicrobium sp. LC1Hm (Prokaryotes > Archaea > Methanobacteriota > Halomicrobium) (part 2 of 5)
Derived from the reference map by orthology, which does not show that the pathway is active here.

Reaction sequence 19 (genes listed for only part of it):
10. D-Ribulose 1-phosphate <=> Glycerone phosphate. Reaction R12696. No gene is listed for this step.

Reaction sequence 20:
1. Pimeloyl-[acyl-carrier protein] <=> 8-Amino-7-oxononanoate. Pimeloyl-[acyl-carrier protein] + L-Alanine <=> 8-Amino-7-oxononanoate + Acyl-carrier protein + CO2 (R10124, EC 2.3.1.47). Catalysed by 8-amino-7-oxononanoate synthase: bioF (LC1Hm_1524).
2. New starting compound: Pimeloyl-CoA <=> 8-Amino-7-oxononanoate. Pimeloyl-CoA + L-Alanine <=> 8-Amino-7-oxononanoate + CoA + CO2 (R03210, EC 2.3.1.47). Catalysed by 8-amino-7-oxononanoate synthase: bioF.
3. 8-Amino-7-oxononanoate <=> 8-Amino-7-(carboxyamino)nonanoate. 8-Amino-7-oxononanoate + Protein lysine + CO2 <=> 8-Amino-7-(carboxyamino)nonanoate + [Protein]-(S)-2-amino-6-oxohexanoate (R12935, EC 2.6.1.121). Catalysed by 8-amino-7-oxononanoate carboxylating dehydrogenase: LC1Hm_1523.
4. 8-Amino-7-(carboxyamino)nonanoate <=> Dethiobiotin. 8-Amino-7-(carboxyamino)nonanoate + ATP <=> Dethiobiotin + ADP + Orthophosphate (R12934, EC 6.3.3.3). Catalysed by dethiobiotin synthetase: bioD (LC1Hm_1525).
5. Dethiobiotin <=> Biotin. Dethiobiotin + Sulfur donor + 2 S-Adenosyl-L-methionine + 2 e- + 2 H+ <=> Biotin + 2 L-Methionine + 2 5'-Deoxyadenosine (R01078, EC 2.8.1.6). Catalysed by biotin synthase: bioB (LC1Hm_1522).

Reaction sequence 21 (genes listed for only part of it):
1. Glycine + NAD+ <=> ADP-5-ethyl-4-methylthiazole-2-carboxylate. NAD+ + Glycine + Hydrogen sulfide <=> Nicotinamide + ADP-5-ethyl-4-methylthiazole-2-carboxylate + 3 H2O (R12026, EC 2.4.2.59). Catalysed by sulfide-dependent adenosine diphosphate thiazole synthase: thi4 (LC1Hm_2563).
2. ADP-5-ethyl-4-methylthiazole-2-carboxylate <=> 2-(2-Carboxy-4-methylthiazol-5-yl)ethyl phosphate. Reaction R10711. No gene is listed for this step.
3. New starting compound: Aminoimidazole ribotide <=> 4-Amino-2-methyl-5-(phosphooxymethyl)pyrimidine. Aminoimidazole ribotide + S-Adenosyl-L-methionine <=> 4-Amino-2-methyl-5-(phosphooxymethyl)pyrimidine + 5'-Deoxyadenosine + L-Methionine + Formate + CO (R03472, EC 4.1.99.17). Catalysed by phosphomethylpyrimidine synthase: thiC (LC1Hm_1521).
4. 4-Amino-2-methyl-5-(phosphooxymethyl)pyrimidine <=> 4-Amino-5-hydroxymethyl-2-methylpyrimidine diphosphate. ATP + 4-Amino-2-methyl-5-(phosphooxymethyl)pyrimidine <=> ADP + 4-Amino-5-hydroxymethyl-2-methylpyrimidine diphosphate (R04509, EC 2.7.4.7). Catalysed by hydroxymethylpyrimidine kinase / phosphomethylpyrimidine kinase / thiamine-phosphate diphosphorylase: thiDN (LC1Hm_2892).
5. 4-Amino-5-hydroxymethyl-2-methylpyrimidine diphosphate + 2-(2-Carboxy-4-methylthiazol-5-yl)ethyl phosphate <=> Thiamin monophosphate. 4-Amino-5-hydroxymethyl-2-methylpyrimidine diphosphate + 2-(2-Carboxy-4-methylthiazol-5-yl)ethyl phosphate <=> Thiamin monophosphate + Diphosphate + CO2 (R10712, EC 2.5.1.3). Catalysed by thiamine-phosphate pyrophosphorylase: thiE (LC1Hm_2928); hydroxymethylpyrimidine kinase / phosphomethylpyrimidine kinase / thiamine-phosphate diphosphorylase: thiDN.
6. Thiamin monophosphate <=> Thiamin diphosphate. ATP + Thiamin monophosphate <=> ADP + Thiamin diphosphate (R00617, EC 2.7.4.16). Catalysed by thiamine-monophosphate kinase: thiL (LC1Hm_0510).

Reaction sequence 22:
1. IMP <=> N6-(1,2-Dicarboxyethyl)-AMP. GTP + IMP + L-Aspartate <=> GDP + Orthophosphate + N6-(1,2-Dicarboxyethyl)-AMP (R01135, EC 6.3.4.4). Catalysed by adenylosuccinate synthase: purA (LC1Hm_1652), purA2 (LC1Hm_3201).
2. N6-(1,2-Dicarboxyethyl)-AMP <=> AMP. N6-(1,2-Dicarboxyethyl)-AMP <=> Fumarate + AMP (R01083, EC 4.3.2.2). Catalysed by adenylosuccinate lyase: purB.
3. AMP <=> ADP. ATP + AMP <=> 2 ADP (R00127, EC 2.7.4.3). Catalysed by adenylate kinase: adk (LC1Hm_0992); adenylate kinase: fap7 (LC1Hm_1734).
4. ADP <=> ATP. ATP + NDP <=> ADP + Nucleoside triphosphate (R00331, EC 2.7.4.6). Catalysed by nucleoside-diphosphate kinase: ndk.

Reaction sequence 23:
1. beta-D-Glucose 6-phosphate <=> D-Glucono-1,5-lactone 6-phosphate. beta-D-Glucose 6-phosphate + NAD+ <=> D-Glucono-1,5-lactone 6-phosphate + NADH + H+ (R10907, EC 1.1.1.388). Catalysed by NAD+ dependent glucose-6-phosphate dehydrogenase: LC1Hm_3107.
2. D-Glucono-1,5-lactone 6-phosphate <=> 6-Phospho-D-gluconate. D-Glucono-1,5-lactone 6-phosphate + H2O <=> 6-Phospho-D-gluconate (R02035, EC 3.1.1.31). Catalysed by 6-phosphogluconolactonase: LC1Hm_1985.
3. 6-Phospho-D-gluconate <=> D-Ribulose 5-phosphate. 6-Phospho-D-gluconate + NADP+ <=> D-Ribulose 5-phosphate + CO2 + NADPH + H+ (R01528, EC 1.1.1.44). Catalysed by 6-phosphogluconate dehydrogenase: gnd (LC1Hm_2935). Alternatively: 6-Phospho-D-gluconate + NAD+ <=> D-Ribulose 5-phosphate + CO2 + NADH + H+ (R10221, EC 1.1.1.343). Catalysed by 6-phosphogluconate dehydrogenase: gnd.

Reaction sequence 24:
1. Pyruvate <=> (R)-2-Methylmalate. Acetyl-CoA + Pyruvate + H2O <=> (R)-2-Methylmalate + CoA (R07399, EC 2.3.3.21). Catalysed by (R)-citramalate synthase: cimA (LC1Hm_2585).
2. (R)-2-Methylmalate <=> 2-Methylmaleate. (R)-2-Methylmalate <=> 2-Methylmaleate + H2O (R03896, EC 4.2.1.35). Catalysed by 3-isopropylmalate/(R)-2-methylmalate dehydratase large subunit: leuC (LC1Hm_2004); 3-isopropylmalate/(R)-2-methylmalate dehydratase small subunit: leuD (LC1Hm_2005).
3. 2-Methylmaleate <=> D-erythro-3-Methylmalate. 2-Methylmaleate + H2O <=> D-erythro-3-Methylmalate (R03898, EC 4.2.1.35). Catalysed by 3-isopropylmalate/(R)-2-methylmalate dehydratase large subunit: leuC; 3-isopropylmalate/(R)-2-methylmalate dehydratase small subunit: leuD.
4. D-erythro-3-Methylmalate <=> 2-Oxobutanoate. 2-Oxobutanoate + CO2 + NADH + H+ <=> D-erythro-3-Methylmalate + NAD+ (R00994, EC 1.1.1.85). Catalysed by 3-isopropylmalate dehydrogenase: leuB (LC1Hm_2007).

Reaction sequence 25:
1. Glycine + Lipoylprotein <=> [Protein]-S8-aminomethyldihydrolipoyllysine + CO2 (R03425, EC 1.4.4.2). Catalysed by glycine cleavage system P protein (glycine dehydrogenase) subunit 1: gcvPA (LC1Hm_1217); glycine cleavage system P protein (glycine dehydrogenase) subunit 2: gcvPB (LC1Hm_1218).
2. [Protein]-S8-aminomethyldihydrolipoyllysine + Tetrahydrofolate <=> Dihydrolipoylprotein + 5,10-Methylenetetrahydrofolate + Ammonia (R04125, EC 2.1.2.10). Catalysed by glycine cleavage system T protein (aminomethyltransferase): gcvT (LC1Hm_1214), gcvT2 (LC1Hm_2797).
3. Dihydrolipoylprotein <=> Lipoylprotein. Dihydrolipoylprotein + NAD+ <=> Lipoylprotein + NADH + H+ (R03815, EC 1.8.1.4). Catalysed by dihydrolipoyl dehydrogenase: lpd.
4. From the substrate of step 2: Glycine + Tetrahydrofolate <=> Ammonia + 5,10-Methylenetetrahydrofolate. Glycine + Tetrahydrofolate + NAD+ <=> 5,10-Methylenetetrahydrofolate + Ammonia + CO2 + NADH + H+ (R01221, EC 1.4.1.27). Catalysed by glycine cleavage system P protein (glycine dehydrogenase) subunit 1: gcvPA; glycine cleavage system P protein (glycine dehydrogenase) subunit 2: gcvPB; dihydrolipoyl dehydrogenase: lpd; glycine cleavage system T protein (aminomethyltransferase): gcvT, gcvT2; glycine cleavage system H protein: gcvH (LC1Hm_1215).

Reaction sequence 26:
1. 3-Methyl-2-oxobutanoic acid + Acetyl-CoA <=> alpha-Isopropylmalate. alpha-Isopropylmalate + CoA <=> Acetyl-CoA + 3-Methyl-2-oxobutanoic acid + H2O (R01213, EC 2.3.3.13). Catalysed by 2-isopropylmalate synthase: leuA (LC1Hm_1998).
2. alpha-Isopropylmalate => (2R,3S)-3-Isopropylmalate. alpha-Isopropylmalate <=> 2-Isopropylmaleate + H2O (R03968, EC 4.2.1.33). Catalysed by 3-isopropylmalate/(R)-2-methylmalate dehydratase large subunit: leuC; 3-isopropylmalate/(R)-2-methylmalate dehydratase small subunit: leuD. Then: (2R,3S)-3-Isopropylmalate <=> 2-Isopropylmaleate + H2O (R04001, EC 4.2.1.33). Catalysed by 3-isopropylmalate/(R)-2-methylmalate dehydratase large subunit: leuC; 3-isopropylmalate/(R)-2-methylmalate dehydratase small subunit: leuD.
3. (2R,3S)-3-Isopropylmalate <=> 4-Methyl-2-oxopentanoate. (2R,3S)-3-Isopropylmalate + NAD+ <=> (2S)-2-Isopropyl-3-oxosuccinate + NADH + H+ (R04426, EC 1.1.1.85). Catalysed by 3-isopropylmalate dehydrogenase: leuB. Then: 4-Methyl-2-oxopentanoate + CO2 <=> (2S)-2-Isopropyl-3-oxosuccinate (R01652). Non-enzymatic.

Reaction sequence 27:
1. Siroheme <=> 12,18-Didecarboxysiroheme. Siroheme <=> 12,18-Didecarboxysiroheme + 2 CO2 (R12000, EC 4.1.1.111). Catalysed by siroheme decarboxylase: LC1Hm_0661, LC1Hm_0740.
2. 12,18-Didecarboxysiroheme <=> Fe-coproporphyrin III (R12001). Catalysed by Fe-coproporphyrin III synthase: LC1Hm_1307.
3. Fe-coproporphyrin III <=> Heme. Fe-coproporphyrin III + 2 S-Adenosyl-L-methionine <=> Heme + 2 CO2 + 2 5'-Deoxyadenosine + 2 L-Methionine (R12002, EC 1.3.98.6). Catalysed by AdoMet-dependent heme synthase: LC1Hm_0720. Alternatively: Fe-coproporphyrin III + 2 Hydrogen peroxide <=> Heme + 2 CO2 + 4 H2O (R11522, EC 1.3.98.5). Catalysed by hydrogen peroxide-dependent heme synthase: ywfI (LC1Hm_0437).

Reaction sequence 28:
1. D-Fructose 6-phosphate <=> D-Glucosamine 6-phosphate. L-Glutamine + D-Fructose 6-phosphate <=> L-Glutamate + D-Glucosamine 6-phosphate (R00768, EC 2.6.1.16). Catalysed by glutamine---fructose-6-phosphate transaminase (isomerizing): glmS (LC1Hm_0676), glmS2 (LC1Hm_1369).
2. D-Glucosamine 6-phosphate <=> alpha-D-Glucosamine 1-phosphate. alpha-D-Glucosamine 1-phosphate <=> D-Glucosamine 6-phosphate (R02060, EC 5.4.2.10). Catalysed by phosphoglucosamine mutase: manB2 (LC1Hm_0311).
3. alpha-D-Glucosamine 1-phosphate <=> N-Acetyl-alpha-D-glucosamine 1-phosphate. Acetyl-CoA + alpha-D-Glucosamine 1-phosphate <=> CoA + N-Acetyl-alpha-D-glucosamine 1-phosphate (R05332, EC 2.3.1.157). Catalysed by UDP-N-acetylglucosamine diphosphorylase / glucose-1-phosphate thymidylyltransferase / UDP-N-acetylgalactosamine diphosphorylase / glucosamine-1-phosphate N-acetyltransferase / galactosamine-1-phosphate N-acetyltransferase: LC1Hm_1393.
4. N-Acetyl-alpha-D-glucosamine 1-phosphate <=> UDP-N-acetyl-alpha-D-glucosamine. UTP + N-Acetyl-alpha-D-glucosamine 1-phosphate <=> Diphosphate + UDP-N-acetyl-alpha-D-glucosamine (R00416, EC 2.7.7.23). Catalysed by UDP-N-acetylglucosamine diphosphorylase / glucose-1-phosphate thymidylyltransferase / UDP-N-acetylgalactosamine diphosphorylase / glucosamine-1-phosphate N-acetyltransferase / galactosamine-1-phosphate N-acetyltransferase: LC1Hm_1393.

Reaction sequence 29:
1. Dimethylallyl diphosphate + Isopentenyl diphosphate <=> Geranyl diphosphate. Dimethylallyl diphosphate + Isopentenyl diphosphate <=> Diphosphate + Geranyl diphosphate (R01658, EC 2.5.1.1). Catalysed by geranylgeranyl diphosphate synthase, type I: ispA (LC1Hm_0481), idsA (LC1Hm_1952).
2. Geranyl diphosphate + Isopentenyl diphosphate <=> trans,trans-Farnesyl diphosphate. Geranyl diphosphate + Isopentenyl diphosphate <=> Diphosphate + trans,trans-Farnesyl diphosphate (R02003, EC 2.5.1.10). Catalysed by geranylgeranyl diphosphate synthase, type I: ispA, idsA.
3. trans,trans-Farnesyl diphosphate + Isopentenyl diphosphate <=> Geranylgeranyl diphosphate. trans,trans-Farnesyl diphosphate + Isopentenyl diphosphate <=> Diphosphate + Geranylgeranyl diphosphate (R02061, EC 2.5.1.29). Catalysed by geranylgeranyl diphosphate synthase, type I: ispA, idsA.

Reaction sequence 30:
1. L-Glutamate <=> L-Glutamyl 5-phosphate. ATP + L-Glutamate <=> ADP + L-Glutamyl 5-phosphate (R00239, EC 2.7.2.11). Catalysed by glutamate 5-kinase: proB (LC1Hm_4137).
2. L-Glutamyl 5-phosphate <=> L-Glutamate 5-semialdehyde. L-Glutamate 5-semialdehyde + Orthophosphate + NADP+ <=> L-Glutamyl 5-phosphate + NADPH + H+ (R03313, EC 1.2.1.41). Catalysed by glutamate-5-semialdehyde dehydrogenase: proA (LC1Hm_4136).
3. L-Glutamate 5-semialdehyde <=> (S)-1-Pyrroline-5-carboxylate. L-Glutamate 5-semialdehyde <=> (S)-1-Pyrroline-5-carboxylate + H2O (R03314). Non-enzymatic.
4. (S)-1-Pyrroline-5-carboxylate <=> L-Proline. L-Proline + NADP+ <=> (S)-1-Pyrroline-5-carboxylate + NADPH + H+ (R01251, EC 1.5.1.2). Catalysed by pyrroline-5-carboxylate reductase: proC (LC1Hm_4138).

Reaction sequence 31:
1. Propanoyl-CoA <=> (S)-Methylmalonyl-CoA. ATP + Propanoyl-CoA + HCO3- <=> ADP + Orthophosphate + (S)-Methylmalonyl-CoA (R01859, EC 6.4.1.3). Catalysed by acetyl-CoA/propionyl-CoA/long-chain acyl-CoA carboxylase, biotin carboxylase, biotin carboxyl carrier protein: pccA (LC1Hm_1915); acetyl-CoA/propionyl-CoA carboxylase carboxyl transferase subunit: pccB (LC1Hm_1537), pccB2 (LC1Hm_1913); acetyl-CoA/propionyl-CoA carboxylase, PccX subunit: LC1Hm_1536.
2. (S)-Methylmalonyl-CoA <=> (R)-Methylmalonyl-CoA. (R)-Methylmalonyl-CoA <=> (S)-Methylmalonyl-CoA (R02765, EC 5.1.99.1). Catalysed by methylmalonyl-CoA/ethylmalonyl-CoA epimerase: epi (LC1Hm_2236).
3. (R)-Methylmalonyl-CoA <=> Succinyl-CoA (R00833, EC 5.4.99.2). Catalysed by methylmalonyl-CoA mutase, N-terminal domain: mcmA1 (LC1Hm_1663), mcmA1-2 (LC1Hm_2238); methylmalonyl-CoA mutase, C-terminal domain: mcmA2 (LC1Hm_2151).

Reaction sequence 32:
1. Pyruvate + Thiamin diphosphate => 2-(alpha-Hydroxyethyl)thiamine diphosphate. Pyruvate + Thiamin diphosphate <=> 2-(alpha-Hydroxyethyl)thiamine diphosphate + CO2 (R00014, EC 1.2.4.1, 2.2.1.6). Catalysed by pyruvate dehydrogenase E1 component subunit alpha: pdhA (LC1Hm_3183); pyruvate dehydrogenase E1 component subunit beta: pdhB (LC1Hm_3184); acetolactate synthase I/II/III large subunit: ilvB, ilvB2; acetolactate synthase I/III small subunit: ilvH.
2. 2-(alpha-Hydroxyethyl)thiamine diphosphate + Enzyme N6-(lipoyl)lysine <=> [Dihydrolipoyllysine-residue acetyltransferase] S-acetyldihydrolipoyllysine + Thiamin diphosphate (R03270, EC 1.2.4.1). Catalysed by pyruvate dehydrogenase E1 component subunit alpha: pdhA; pyruvate dehydrogenase E1 component subunit beta: pdhB.
3. [Dihydrolipoyllysine-residue acetyltransferase] S-acetyldihydrolipoyllysine => Acetyl-CoA + Enzyme N6-(dihydrolipoyl)lysine. Acetyl-CoA + Enzyme N6-(dihydrolipoyl)lysine <=> CoA + [Dihydrolipoyllysine-residue acetyltransferase] S-acetyldihydrolipoyllysine (R02569, EC 2.3.1.12). Catalysed by pyruvate dehydrogenase E2 component (dihydrolipoyllysine-residue acetyltransferase): pdhC (LC1Hm_3185).
Alternative to steps 1-3: Pyruvate <=> Acetyl-CoA. Pyruvate + CoA + NAD+ <=> Acetyl-CoA + CO2 + NADH + H+ (R00209, EC 1.2.1.104). Catalysed by pyruvate dehydrogenase E1 component subunit alpha: pdhA; pyruvate dehydrogenase E1 component subunit beta: pdhB; dihydrolipoyl dehydrogenase: lpd; pyruvate dehydrogenase E2 component (dihydrolipoyllysine-residue acetyltransferase): pdhC. Alternatively: 2 Reduced ferredoxin + Acetyl-CoA + CO2 + 2 H+ <=> 2 Oxidized ferredoxin + Pyruvate + CoA (R01196, EC 1.2.7.1, 1.2.7.11). Catalysed by pyruvate ferredoxin oxidoreductase alpha subunit: porA (LC1Hm_1668); pyruvate ferredoxin oxidoreductase beta subunit: porB (LC1Hm_1667); 2-oxoglutarate/2-oxoacid ferredoxin oxidoreductase subunit alpha: porA2; 2-oxoglutarate/2-oxoacid ferredoxin oxidoreductase subunit beta: porB2.
4. Enzyme N6-(dihydrolipoyl)lysine <=> Enzyme N6-(lipoyl)lysine. Reaction R07618 (lpd), as in step 6 of reaction sequence 1.

Reaction sequence 33:
1. Carbamoyl phosphate + L-Ornithine <=> L-Citrulline. Carbamoyl phosphate + L-Ornithine <=> Orthophosphate + L-Citrulline (R01398, EC 2.1.3.3). Catalysed by ornithine carbamoyltransferase: argF (LC1Hm_3293).
2. L-Citrulline + L-Aspartate <=> N-(L-Arginino)succinate. ATP + L-Citrulline + L-Aspartate <=> AMP + Diphosphate + N-(L-Arginino)succinate (R01954, EC 6.3.4.5). Catalysed by argininosuccinate synthase: argG (LC1Hm_3284).
3. N-(L-Arginino)succinate <=> L-Arginine + Fumarate. N-(L-Arginino)succinate <=> Fumarate + L-Arginine (R01086, EC 4.3.2.1). Catalysed by argininosuccinate lyase: argH (LC1Hm_3285).

Reaction sequence 34:
1. L-Serine <=> O-Acetyl-L-serine. L-Serine + Acetyl-CoA <=> O-Acetyl-L-serine + CoA (R00586, EC 2.3.1.30). Catalysed by serine O-acetyltransferase: cysE2 (LC1Hm_1402).
2. O-Acetyl-L-serine + Hydrogen sulfide <=> L-Cysteine. O-Acetyl-L-serine + Hydrogen sulfide <=> L-Cysteine + Acetate (R00897, EC 2.5.1.47). Catalysed by cysteine synthase: cysK (LC1Hm_0558), cysK2 (LC1Hm_1508).

Reaction sequence 35:
1. UDP-N-acetyl-alpha-D-glucosamine <=> UDP-N-acetyl-D-mannosamine (R00420, EC 5.1.3.14). Catalysed by UDP-N-acetylglucosamine 2-epimerase (non-hydrolysing): wecB (LC1Hm_0854), wecB2 (LC1Hm_1346).
2. UDP-N-acetyl-D-mannosamine <=> UDP-N-acetyl-D-mannosaminouronate. UDP-N-acetyl-D-mannosamine + 2 NAD+ + H2O <=> UDP-N-acetyl-D-mannosaminouronate + 2 NADH + 2 H+ (R03317, EC 1.1.1.336). Catalysed by UDP-N-acetyl-D-mannosaminuronic acid dehydrogenase: wecC (LC1Hm_1354).

Reaction sequence 36 (genes listed for only part of it):
1. Oxaloacetate + Acetyl-CoA <=> Citrate. Reaction R00351 (gltA), as in step 1 of reaction sequence 1.
2. Citrate <=> cis-Aconitate. Reaction R01325 (acnA), as in step 2 of reaction sequence 1.
3. cis-Aconitate <=> Isocitrate. Reaction R01900 (acnA), as in step 2 of reaction sequence 1.
4. Isocitrate <=> Oxalosuccinate. Reaction R01899 (icd), as in step 3 of reaction sequence 1.
5. Oxalosuccinate <=> 2-Oxoglutarate. Reaction R00268 (icd), as in step 3 of reaction sequence 1.
6. 2-Oxoglutarate <=> L-Glutamate. L-Glutamate + NADP+ + H2O <=> 2-Oxoglutarate + Ammonia + NADPH + H+ (R00248, EC 1.4.1.3). Catalysed by glutamate dehydrogenase (NAD(P)+): gdhA (LC1Hm_2453), gdhA2 (LC1Hm_2477), gdhA (LC1Hm_4157).
7. L-Glutamate <=> L-threo-3-Methylaspartate. L-threo-3-Methylaspartate <=> L-Glutamate (R00262, EC 5.4.99.1). Catalysed by methylaspartate mutase sigma subunit: glmS3 (LC1Hm_2317); methylaspartate mutase epsilon subunit: glmE (LC1Hm_2318).
8. L-threo-3-Methylaspartate <=> Mesaconate. L-threo-3-Methylaspartate <=> Mesaconate + Ammonia (R03696, EC 4.3.1.2). Catalysed by methylaspartate ammonia-lyase: mal (LC1Hm_2319).
9. Mesaconate <=> 2-Methylfumaryl-CoA. Succinyl-CoA + Mesaconate <=> Succinate + 2-Methylfumaryl-CoA (R10904, EC 2.8.3.26). Catalysed by succinyl-CoA:mesaconate CoA transferase: mct (LC1Hm_2316).
10. 2-Methylfumaryl-CoA <=> L-erythro-3-Methylmalyl-CoA. L-erythro-3-Methylmalyl-CoA <=> 2-Methylfumaryl-CoA + H2O (R05076, EC 4.2.1.148). Catalysed by 2-methylfumaryl-CoA hydratase: mch3 (LC1Hm_2320).
11. L-erythro-3-Methylmalyl-CoA <=> Glyoxylate. Propanoyl-CoA + Glyoxylate <=> L-erythro-3-Methylmalyl-CoA (R00934, EC 4.1.3.24). Catalysed by beta-methylmalyl-CoA/(S)-malyl-CoA lyase: mcl (LC1Hm_2321).
12. Glyoxylate + Acetyl-CoA <=> L-Malyl-CoA. Reaction R00473. No gene is listed for this step.
13. L-Malyl-CoA <=> (S)-Malate. Reaction R10612. No gene is listed for this step.
14. (S)-Malate <=> Oxaloacetate. Reaction R00342 (mdh), as in step 10 of reaction sequence 1.

Reaction sequence 37 (genes listed for only part of it):
1. Acetyl-CoA <=> Pyruvate. Reaction R01196 (porA, porB, porA2, porB2), as in the alternative to steps 1-3 of reaction sequence 32.
2. Pyruvate <=> Phosphoenolpyruvate. ATP + Pyruvate + H2O <=> AMP + Phosphoenolpyruvate + Orthophosphate (R00199, EC 2.7.9.2). Catalysed by pyruvate, water dikinase: ppsA (LC1Hm_2416).
3. Phosphoenolpyruvate <=> Oxaloacetate. Orthophosphate + Oxaloacetate <=> H2O + Phosphoenolpyruvate + CO2 (R00345, EC 4.1.1.31). Catalysed by phosphoenolpyruvate carboxylase: ppc (LC1Hm_1824).
4. Oxaloacetate <=> (S)-Malate. Reaction R00342 (mdh), as in step 10 of reaction sequence 1.
5. (S)-Malate <=> Fumarate. Reaction R01082 (fumC), as in step 9 of reaction sequence 1.
6. Fumarate <=> Succinate. Reaction R02164 (sdhA, sdhA2, sdhB, sdhC, sdhD), as in step 8 of reaction sequence 1.
7. Succinate <=> Succinyl-CoA. Reaction R00405 (sucD, sucC), as in step 7 of reaction sequence 1.
8. Succinyl-CoA <=> 2-Oxoglutarate. Reaction R01197 (porA2, porB2), as in the alternative to steps 4-5 of reaction sequence 1.
9. 2-Oxoglutarate <=> Isocitrate. Reaction R00267 (icd), as in step 3 of reaction sequence 1.
10. Isocitrate <=> cis-Aconitate. Reaction R01900 (acnA), as in step 2 of reaction sequence 1.
11. cis-Aconitate <=> Citrate. Reaction R01325 (acnA), as in step 2 of reaction sequence 1.
12. Citrate <=> (3S)-Citryl-CoA. Reaction R01322. No gene is listed for this step.
13. (3S)-Citryl-CoA <=> Oxaloacetate + Acetyl-CoA. Reaction R00354. No gene is listed for this step.

Reaction sequence 38 (genes listed for only part of it):
1. Uroporphyrinogen III <=> Precorrin 2. 2 S-Adenosyl-L-methionine + Uroporphyrinogen III <=> 2 S-Adenosyl-L-homocysteine + Precorrin 2 (R03194, EC 2.1.1.107). Catalysed by uroporphyrin-III C-methyltransferase: cysG (LC1Hm_0135).
2. Precorrin 2 <=> Sirohydrochlorin. Precorrin 2 + NAD+ <=> Sirohydrochlorin + NADH + H+ (R03947, EC 1.3.1.76). Catalysed by precorrin-2 dehydrogenase: cysG2 (LC1Hm_0660).
3. Sirohydrochlorin <=> Cobalt-sirohydrochlorin. Sirohydrochlorin + Cobalt ion <=> Cobalt-sirohydrochlorin + 2 H+ (R05807, EC 4.99.1.3). Catalysed by sirohydrochlorin cobaltochelatase: LC1Hm_1191, LC1Hm_1648.
4. Cobalt-sirohydrochlorin <=> Cobalt-factor III. Cobalt-sirohydrochlorin + S-Adenosyl-L-methionine <=> Cobalt-factor III + S-Adenosyl-L-homocysteine (R05808, EC 2.1.1.151). Catalysed by precorrin-2/cobalt-factor-2 C20-methyltransferase: cobI (LC1Hm_1198).
5. Cobalt-factor III <=> Cobalt-precorrin 4. S-Adenosyl-L-methionine + Cobalt-factor III + Reduced acceptor <=> S-Adenosyl-L-homocysteine + Cobalt-precorrin 4 + Acceptor (R11580, EC 2.1.1.272). Catalysed by precorrin-3B C17-methyltransferase / cobalt-factor III methyltransferase: cobJ (LC1Hm_1194), cobJ2 (LC1Hm_1195).
6. Cobalt-precorrin 4 <=> Cobalt-precorrin 5A. Cobalt-precorrin 4 + S-Adenosyl-L-methionine <=> Cobalt-precorrin 5A + S-Adenosyl-L-homocysteine (R05810, EC 2.1.1.271). Catalysed by precorrin-4/cobalt-precorrin-4 C11-methyltransferase: cobM (LC1Hm_1197).
7. Cobalt-precorrin 5A <=> Cobalt-precorrin 5B. Cobalt-precorrin 5A + H2O <=> Cobalt-precorrin 5B + Acetaldehyde (R07772, EC 3.7.1.12). Catalysed by cobalt-precorrin 5A hydrolase: cbiG (LC1Hm_1196).
8. Cobalt-precorrin 5B <=> Cobalt-precorrin 6. Reaction R07773. No gene is listed for this step.
9. Cobalt-precorrin 6 <=> Cobalt-dihydro-precorrin 6. Reaction R05812. No gene is listed for this step.
10. Cobalt-dihydro-precorrin 6 <=> Cobalt-precorrin 7. Cobalt-dihydro-precorrin 6 + S-Adenosyl-L-methionine <=> Cobalt-precorrin 7 + S-Adenosyl-L-homocysteine + CO2 (R07774, EC 2.1.1.196). Catalysed by cobalt-precorrin-6B (C15)-methyltransferase: cobL2 (LC1Hm_1199).
11. Cobalt-precorrin 7 <=> Cobalt-precorrin 8. Cobalt-precorrin 7 + S-Adenosyl-L-methionine <=> Cobalt-precorrin 8 + S-Adenosyl-L-homocysteine (R07775, EC 2.1.1.289). Catalysed by cobalt-precorrin-7 (C5)-methyltransferase: cobL (LC1Hm_1183).
12. Cobalt-precorrin 8 <=> Cobyrinate (R05814, EC 5.4.99.60). Catalysed by precorrin-8X/cobalt-precorrin-8 methylmutase: cobH (LC1Hm_1184).
13. Cobyrinate <=> Cob(II)yrinate a,c diamide. Cobyrinate + 2 L-Glutamine + 2 ATP + 2 H2O <=> Cob(II)yrinate a,c diamide + 2 L-Glutamate + 2 ADP + 2 Orthophosphate (R05815, EC 6.3.5.11). Catalysed by cobyrinic acid a,c-diamide synthase: cobB (LC1Hm_1180).

Reaction sequence 39 (genes listed for only part of it):
1. Acetyl-CoA <=> Pyruvate. Reaction R01196 (porA, porB, porA2, porB2), as in the alternative to steps 1-3 of reaction sequence 32.
2. Pyruvate <=> Phosphoenolpyruvate. Reaction R00199 (ppsA), as in step 2 of reaction sequence 37.
3. Phosphoenolpyruvate <=> Oxaloacetate. Reaction R00345 (ppc), as in step 3 of reaction sequence 37.
4. Oxaloacetate <=> (S)-Malate. Reaction R00342 (mdh), as in step 10 of reaction sequence 1.
5. (S)-Malate <=> Fumarate. Reaction R01082 (fumC), as in step 9 of reaction sequence 1.
6. Fumarate <=> Succinate. Reaction R02164 (sdhA, sdhA2, sdhB, sdhC, sdhD), as in step 8 of reaction sequence 1.
7. Succinate <=> Succinyl-CoA. Reaction R00405 (sucD, sucC), as in step 7 of reaction sequence 1.
8. Succinyl-CoA <=> Succinate semialdehyde. Reaction R09280. No gene is listed for this step.
9. Succinate semialdehyde <=> 4-Hydroxybutanoic acid. Reaction R09281. No gene is listed for this step.
10. 4-Hydroxybutanoic acid <=> 4-Hydroxybutyryl-CoA. Reaction R09279. No gene is listed for this step.
11. 4-Hydroxybutyryl-CoA <=> Crotonoyl-CoA. Reaction R10782. No gene is listed for this step.
12. Crotonoyl-CoA <=> (S)-3-Hydroxybutanoyl-CoA. (S)-3-Hydroxybutanoyl-CoA <=> Crotonoyl-CoA + H2O (R03026, EC 4.2.1.17). Catalysed by enoyl-CoA hydratase / 3-hydroxyacyl-CoA dehydrogenase: fadB (LC1Hm_1396).
13. (S)-3-Hydroxybutanoyl-CoA <=> Acetoacetyl-CoA. (S)-3-Hydroxybutanoyl-CoA + NAD+ <=> Acetoacetyl-CoA + NADH + H+ (R01975, EC 1.1.1.35). Catalysed by enoyl-CoA hydratase / 3-hydroxyacyl-CoA dehydrogenase: fadB.
14. Acetoacetyl-CoA <=> Acetyl-CoA. Reaction R00238 (atoB, atoB2, fadA), as in step 1 of reaction sequence 8.

Reaction sequence 40 (genes listed for only part of it):
1. alpha-D-Glucose <=> alpha-D-Glucose 6-phosphate. ATP + alpha-D-Glucose <=> ADP + alpha-D-Glucose 6-phosphate (R01786, EC 2.7.1.2). Catalysed by glucokinase: glk (LC1Hm_1387), glk2 (LC1Hm_1835).
2. alpha-D-Glucose 6-phosphate <=> D-Fructose 6-phosphate (R13199, EC 5.3.1.9). Catalysed by glucose-6-phosphate isomerase: pgi (LC1Hm_0537).
3. D-Fructose 6-phosphate <=> D-Fructose 1,6-bisphosphate. Reaction R00756 or R05805. No gene is listed for this step.
4. D-Fructose 1,6-bisphosphate <=> Glycerone phosphate + D-Glyceraldehyde 3-phosphate (R01068, EC 4.1.2.13). Catalysed by fructose-bisphosphate aldolase, class I: fbaB (LC1Hm_2011), fbaB2 (LC1Hm_2260); fructose-bisphosphate aldolase / 2-amino-3,7-dideoxy-D-threo-hept-6-ulosonate synthase: LC1Hm_2379.
5. Glycerone phosphate <=> D-Glyceraldehyde 3-phosphate. Reaction R01015 (tpiA), as in step 1 of reaction sequence 7.
6. D-Glyceraldehyde 3-phosphate <=> 3-Phospho-D-glyceroyl phosphate. Reaction R01061 (gapA2, gapA), as in step 2 of reaction sequence 7. Alternatively: Reaction R01063 (gapA), as in step 2 of reaction sequence 7.
7. 3-Phospho-D-glyceroyl phosphate <=> 3-Phospho-D-glycerate. Reaction R01512 (pgk), as in step 3 of reaction sequence 7.
8. 3-Phospho-D-glycerate <=> 2-Phospho-D-glycerate. Reaction R01518 (gpmI), as in step 4 of reaction sequence 7.
9. 2-Phospho-D-glycerate <=> Phosphoenolpyruvate. Reaction R00658 (eno), as in step 5 of reaction sequence 7.
10. Phosphoenolpyruvate <=> Pyruvate. Reaction R00200 (pyk), as in step 6 of reaction sequence 7.

Reaction sequence 41 (genes listed for only part of it):
1. CO2 + D-Ribulose 1,5-bisphosphate <=> 3-Phospho-D-glycerate. D-Ribulose 1,5-bisphosphate + CO2 + H2O <=> 2 3-Phospho-D-glycerate (R00024, EC 4.1.1.39). Catalysed by ribulose-bisphosphate carboxylase large chain: rbcL.
2. 3-Phospho-D-glycerate <=> 3-Phospho-D-glyceroyl phosphate. Reaction R01512 (pgk), as in step 3 of reaction sequence 7.
3. 3-Phospho-D-glyceroyl phosphate <=> D-Glyceraldehyde 3-phosphate. Reaction R01061 (gapA2, gapA), as in step 2 of reaction sequence 7. Alternatively: Reaction R01063 (gapA), as in step 2 of reaction sequence 7.
4. D-Glyceraldehyde 3-phosphate <=> Glycerone phosphate. Reaction R01015 (tpiA), as in step 1 of reaction sequence 7.
5. D-Glyceraldehyde 3-phosphate + Glycerone phosphate <=> D-Fructose 1,6-bisphosphate. Reaction R01068 (fbaB, fbaB2, LC1Hm_2379), as in step 4 of reaction sequence 40.
6. D-Fructose 1,6-bisphosphate <=> D-Fructose 6-phosphate. D-Fructose 1,6-bisphosphate + H2O <=> D-Fructose 6-phosphate + Orthophosphate (R00762, EC 3.1.3.11). Catalysed by fructose-1,6-bisphosphatase I: fbp (LC1Hm_2261).
7. D-Fructose 6-phosphate + D-Glyceraldehyde 3-phosphate <=> D-Erythrose 4-phosphate + D-Xylulose 5-phosphate. Reaction R01067. No gene is listed for this step.
8. D-Erythrose 4-phosphate + Glycerone phosphate <=> Sedoheptulose 1,7-bisphosphate. Sedoheptulose 1,7-bisphosphate <=> Glycerone phosphate + D-Erythrose 4-phosphate (R01829, EC 4.1.2.13). Catalysed by fructose-bisphosphate aldolase, class I: fbaB, fbaB2.
9. From the product of step 7: D-Erythrose 4-phosphate + D-Fructose 6-phosphate <=> Sedoheptulose 7-phosphate + D-Glyceraldehyde 3-phosphate. Reaction R08575. No gene is listed for this step.
10. From the product of step 8: Sedoheptulose 1,7-bisphosphate <=> Sedoheptulose 7-phosphate. Reaction R01845. No gene is listed for this step.
11. Sedoheptulose 7-phosphate + D-Glyceraldehyde 3-phosphate <=> D-Ribose 5-phosphate + D-Xylulose 5-phosphate. Reaction R01641. No gene is listed for this step.
12. D-Ribose 5-phosphate <=> D-Ribulose 5-phosphate (R01056, EC 5.3.1.6). Catalysed by ribose 5-phosphate isomerase A: rpiA (LC1Hm_0314).
13. From the product of step 11: D-Xylulose 5-phosphate <=> D-Ribulose 5-phosphate. Reaction R01529. No gene is listed for this step.
14. D-Ribulose 5-phosphate <=> D-Ribulose 1,5-bisphosphate. Reaction R01523. No gene is listed for this step.

Reaction sequence 42 (genes listed for only part of it):
1. L-Aspartate <=> 4-Phospho-L-aspartate. Reaction R00480 (lysC), as in step 1 of reaction sequence 11.
2. 4-Phospho-L-aspartate <=> L-Aspartate 4-semialdehyde. Reaction R02291 (asd), as in step 2 of reaction sequence 11.
3. L-Aspartate 4-semialdehyde <=> (2S,4S)-4-Hydroxy-2,3,4,5-tetrahydrodipicolinate. L-Aspartate 4-semialdehyde + Pyruvate <=> (2S,4S)-4-Hydroxy-2,3,4,5-tetrahydrodipicolinate + H2O (R10147, EC 4.3.3.7). Catalysed by 4-hydroxy-tetrahydrodipicolinate synthase: dapA (LC1Hm_1705), dapA2 (LC1Hm_2521).
4. (2S,4S)-4-Hydroxy-2,3,4,5-tetrahydrodipicolinate <=> 2,3,4,5-Tetrahydrodipicolinate. 2,3,4,5-Tetrahydrodipicolinate + NAD+ + H2O <=> (2S,4S)-4-Hydroxy-2,3,4,5-tetrahydrodipicolinate + NADH + H+ (R04198, EC 1.17.1.8). Catalysed by 4-hydroxy-tetrahydrodipicolinate reductase: dapB (LC1Hm_2520). Alternatively: 2,3,4,5-Tetrahydrodipicolinate + NADP+ + H2O <=> (2S,4S)-4-Hydroxy-2,3,4,5-tetrahydrodipicolinate + NADPH + H+ (R04199, EC 1.17.1.8). Catalysed by 4-hydroxy-tetrahydrodipicolinate reductase: dapB.
5. 2,3,4,5-Tetrahydrodipicolinate <=> N-Succinyl-2-L-amino-6-oxoheptanedioate. Succinyl-CoA + 2,3,4,5-Tetrahydrodipicolinate + H2O <=> CoA + N-Succinyl-2-L-amino-6-oxoheptanedioate (R04365, EC 2.3.1.117). Catalysed by 2,3,4,5-tetrahydropyridine-2,6-dicarboxylate N-succinyltransferase: dapD (LC1Hm_2517).
6. N-Succinyl-2-L-amino-6-oxoheptanedioate <=> N-Succinyl-LL-2,6-diaminoheptanedioate. Reaction R04475. No gene is listed for this step.
7. N-Succinyl-LL-2,6-diaminoheptanedioate <=> LL-2,6-Diaminoheptanedioate. N-Succinyl-LL-2,6-diaminoheptanedioate + H2O <=> Succinate + LL-2,6-Diaminoheptanedioate (R02734, EC 3.5.1.18). Catalysed by succinyl-diaminopimelate desuccinylase: argE (LC1Hm_2510), dapE (LC1Hm_4146).
8. LL-2,6-Diaminoheptanedioate <=> meso-2,6-Diaminoheptanedioate. Reaction R02735. No gene is listed for this step.
9. meso-2,6-Diaminoheptanedioate <=> L-Lysine. meso-2,6-Diaminoheptanedioate <=> L-Lysine + CO2 (R00451, EC 4.1.1.20). Catalysed by diaminopimelate decarboxylase: lysA (LC1Hm_2511).

Reaction sequence 43 (genes listed for only part of it):
1. L-Aspartate <=> 4-Phospho-L-aspartate. Reaction R00480 (lysC), as in step 1 of reaction sequence 11.
2. 4-Phospho-L-aspartate <=> L-Aspartate 4-semialdehyde. Reaction R02291 (asd), as in step 2 of reaction sequence 11.
3. L-Aspartate 4-semialdehyde <=> L-Homoserine. Reaction R01773 (hom), as in step 3 of reaction sequence 11. Alternatively: Reaction R01775 (hom), as in step 3 of reaction sequence 11.
4. L-Homoserine <=> O-Succinyl-L-homoserine. Succinyl-CoA + L-Homoserine <=> CoA + O-Succinyl-L-homoserine (R01777, EC 2.3.1.46). Catalysed by homoserine O-acetyltransferase/O-succinyltransferase: met2 (LC1Hm_0142).
5. O-Succinyl-L-homoserine <=> L-Cystathionine. Reaction R03260. No gene is listed for this step.
6. From the product of step 3: L-Homoserine <=> O-Phospho-L-homoserine. Reaction R01771 (thrB), as in step 4 of reaction sequence 11.
7. O-Phospho-L-homoserine <=> L-Cystathionine. Reaction R13363. No gene is listed for this step.
8. L-Cystathionine <=> L-Homocysteine. Reaction R01286. No gene is listed for this step.
9. L-Homocysteine <=> L-Methionine. 5-Methyltetrahydropteroyltri-L-glutamate + L-Homocysteine <=> Tetrahydropteroyltri-L-glutamate + L-Methionine (R04405, EC 2.1.1.14). Catalysed by 5-methyltetrahydropteroyltriglutamate--homocysteine methyltransferase: metE (LC1Hm_2014), metE2 (LC1Hm_2015).

Reaction sequence 44:
1. L-Glutamyl-tRNA(Glu) <=> (S)-4-Amino-5-oxopentanoate. L-Glutamyl-tRNA(Glu) + NADPH + H+ <=> (S)-4-Amino-5-oxopentanoate + tRNA(Glu) + NADP+ (R04109, EC 1.2.1.70). Catalysed by glutamyl-tRNA reductase: hemA (LC1Hm_0659).
2. (S)-4-Amino-5-oxopentanoate <=> 5-Aminolevulinate. 5-Aminolevulinate <=> (S)-4-Amino-5-oxopentanoate (R02272, EC 5.4.3.8). Catalysed by glutamate-1-semialdehyde 2,1-aminomutase: hemL (LC1Hm_0090).
3. 5-Aminolevulinate <=> Porphobilinogen. 2 5-Aminolevulinate <=> Porphobilinogen + 2 H2O (R00036, EC 4.2.1.24). Catalysed by porphobilinogen synthase: hemB (LC1Hm_0079).
4. Porphobilinogen <=> Hydroxymethylbilane. 4 Porphobilinogen + H2O <=> Hydroxymethylbilane + 4 Ammonia (R00084, EC 2.5.1.61). Catalysed by hydroxymethylbilane synthase: hemC (LC1Hm_0134).
5. Hydroxymethylbilane <=> Uroporphyrinogen III. Hydroxymethylbilane <=> Uroporphyrinogen III + H2O (R03165, EC 4.2.1.75). Catalysed by uroporphyrinogen-III synthase: hemD (LC1Hm_0136).
6. Uroporphyrinogen III <=> Precorrin 2. Reaction R03194 (cysG), as in step 1 of reaction sequence 38.

Name of this pathway: Metabolic pathways - Halomicrobium sp. LC1Hm
KEGG pathway hall01100
